Path2Models BMID000000141586: Lysine biosynthesis
Organism: Acetobacter pasteurianus IFO 3283-07
15 reactions and 13 genes.
The model assigns no subsystems; reactions are grouped by the KEGG pathway of their KEGG reaction, so a group may be only a fragment of its pathway. Arrows are two-way because the pipeline did not curate directions.

1. ATP:L-aspartate 4-phosphotransferase (MNXR861_i), EC 2.7.2.4
   ATP + L-aspartate(1-) ⇌ 4-phosphonato-L-aspartic acid(2-) + ADP  (intracellular)
   Genes: APA07_11270

2. L-Aspartate-4-semialdehyde:NADP+ oxidoreductase (phosphorylating) (MNXR832_i), EC 1.2.1.11
   H(+) + 4-phosphonato-L-aspartic acid(2-) + NADPH ⇌ L-aspartate 4-semialdehyde + NADP(+) + phosphate  (intracellular)
   Genes: APA07_00300

3. L-Homoserine:NAD+ oxidoreductase (MNXR3044_i), EC 1.1.1.3
   H(+) + NADH(2-) + L-aspartate 4-semialdehyde ⇌ L-homoserine zwitterion + NAD(+)  (intracellular)
   Genes: APA07_21340

4. L-homoserine:NADP+ oxidoreductase (MNXR3045_i), EC 1.1.1.3
   H(+) + L-aspartate 4-semialdehyde + NADPH ⇌ L-homoserine zwitterion + NADP(+)  (intracellular)
   Genes: APA07_21340

5. 2,3,4,5-Tetrahydrodipicolinate:NADP+ oxidoreductase (MNXR1556_i), EC 1.3.1.26
   H(+) + NADPH + (S)-2,3-dihydrodipicolinate ⇌ (S)-2,3,4,5-tetrahydrodipicolinate(2-) + NADP(+)  (intracellular)
   Genes: APA07_02920

6. 2,3,4,5-Tetrahydrodipicolinate:NAD+ oxidoreductase (MNXR15595_i), EC 1.3.1.26
   H(+) + NADH(2-) + (S)-2,3-dihydrodipicolinate ⇌ (S)-2,3,4,5-tetrahydrodipicolinate(2-) + NAD(+)  (intracellular)
   Genes: APA07_02920

7. Succinyl-CoA:2,3,4,5-tetrahydropyridine-2,6-dicarboxylate N-succinyltransferase (MNXR5036_i), EC 2.3.1.117
   H2O + (S)-2,3,4,5-tetrahydrodipicolinate(2-) + succinyl-CoA(5-) ⇌ CoA + L-2-succinylamino-6-oxoheptanedioate(3-)  (intracellular)
   Genes: APA07_06690

8. N-Succinyl-L-2,6-diaminoheptanedioate:2-oxoglutarate amino-transferase (MNXR32377_i), EC 2.6.1.17
   L-2-succinylamino-6-oxoheptanedioate(3-) + L-glutamate ⇌ N-(3-carboxylatopropionyl)-LL-2,6-diaminopimelate(2-) + 2-oxoglutarate  (intracellular)
   Genes: APA07_07300

9. N-Succinyl-LL-2,6-diaminoheptanedioate amidohydrolase (MNXR4792_i), EC 3.5.1.18
   succinate(2-) + (2S,6S)-2,6-diaminopimelic acid dizwitterion ⇌ N-(3-carboxylatopropionyl)-LL-2,6-diaminopimelate(2-) + H2O  (intracellular)
   Genes: APA07_06700

10. L-aspartate-4-semialdehyde hydro-lyase [adding pyruvate and cyclizing; (2S,4S)-4-hydroxy-2,3,4,5-tetrahydrodipicolinate-forming] (MNXR61396_i), EC 4.3.3.-, 4.3.3.7
   pyruvate + L-aspartate 4-semialdehyde ⇌ H(+) + H2O + (4S)-4-hydroxy-2,3,4,5-tetrahydro-(2S)-dipicolinate  (intracellular)
   Genes: APA07_11860

11. UDP-N-acetylmuramoyl-L-alanyl-D-glutamyl-meso-2,6-diaminoheptanedioate:D-alanyl-D-alanine ligase(ADP-forming) (MNXR5251_i), EC 6.3.2.10, 6.3.2.15
   H(+) + UDP-N-acetylmuramoyl-L-alanyl-D-glutamyl-6-carboxy-L-lysyl-D-alanyl-D-alanine + ADP + phosphate ⇌ UDP-N-acetylmuramoyl-L-alanyl-D-gamma-glutamyl-meso-2,6-diaminoheptanedioate(4-) + ATP + D-alanyl-D-alanine  (intracellular)
   Genes: APA07_18950

12. UDP-N-acetylmuramoyl-L-alanyl-D-glutamate:(L)-meso-2,6-diaminoheptanedioate gamma-ligase (ADP-forming) (MNXR5186_i), EC 6.3.2.13
   H(+) + UDP-N-acetylmuramoyl-L-alanyl-D-gamma-glutamyl-meso-2,6-diaminoheptanedioate(4-) + ADP + phosphate ⇌ ATP + meso-2,6-diaminopimelic acid dizwitterion + UDP-N-acetylmuramoyl-L-alanyl-D-glutamate(4-)  (intracellular)
   Genes: APA07_18940

13. LL-2,6-Diaminoheptanedioate 2-epimerase (MNXR1432_i), EC 5.1.1.7
   (2S,6S)-2,6-diaminopimelic acid dizwitterion ⇌ meso-2,6-diaminopimelic acid dizwitterion  (intracellular)
   Genes: APA07_24660

14. meso-2,6-diaminoheptanedioate carboxy-lyase (L-lysine-forming) (MNXR1430_i), EC 4.1.1.20
   H(+) + meso-2,6-diaminopimelic acid dizwitterion ⇌ CO(2) + L-lysinium(1+)  (intracellular)
   Genes: APA07_08630

15. 2-Hydroxybutane-1,2,4-tricarboxylate hydro-lyase (MNXR3441_i), EC 4.2.1.114, 4.2.1.36, 4.2.1.79
   H2O + but-1-ene-1,2,4-tricarboxylate ⇌ (2R)-homocitrate  (intracellular)
   Genes: APA07_25120